Exchange and demand reactions in Fusobacterium gonidiaformans (metagenomic species pangenome msp_1081)
Subsystem of Gut microbiome atlas model msp_1081, a genome-scale metabolic model of Fusobacterium gonidiaformans (metagenomic species pangenome msp_1081). It holds 135 reactions.

Boundary reactions, boundary, both ways: Cl-; Cu2+; Mg; Ca2+; H2O; Fe2+; fe3; L-Alanine; L-Arginine; L-Asparagine; L-Aspartate; L-Cysteine; L-Glutamate; L-Glutamine; L-Histidine; L-Isoleucine; L-Leucine; L-Lysine; L-Methionine; L-Phenylalanine; L-Threonine; L-Tryptophan; L-Tyrosine; L-Valine; Glycine; L-Proline; Mn2+; Co2+; Folate; H+; Zn2+; L-Serine.
Boundary reactions, boundary, closed by default: Sulfate; NH3; Nitrite; O2; H2S; Amylotriose; BIOT; Cytidine; Cytosine; D-Alanine; Deoxyguanosine; Deoxyinosine; Deoxyuridine; D-Serine; Glycerol; GSH; Guanine; Homocysteine; L-Inositol; Ornithine; PPi; XAN; 5'-Deoxyadenosine; Calomide; Cbl; Citrate; Cys-Gly; Glycolaldehyde; Maltohexaose; Methanol; N-Acetyl-D-glucosamine; PM; Putrescine; Salicin; Sorbitol; Spermidine; Taurine; Thiamin; TRHL; Ursin; Oxidized glutathione; Adenine; Nicotinamide; D-Glutamate; N-Acetyl-D-mannosamine; Siroheme; Menaquinone 7; 2-Demethylmenaquinone 8; Menaquinone 8; Ubiquinone-8; ABEE; Neu5Ac; Nicotinamide ribonucleotide; 1,2-Diacyl-sn-glycerol dioctadecanoyl; Arabinan; Amylose; Melitose; H2O2; Sulfite.
Boundary reactions, boundary, leaves the system: Biomass; Butyrate; D-Lactate; Ethanol; Formate; L-Lactate; Propionate; CO2; Acetate; Succinate; Acetaldehyde; Choline; Acetoacetate; Formaldehyde; Fumarate; indol; Isovaleric acid.
Boundary reactions, boundary, enters the system: Phosphate; D-Glucose; Adenosine; AMP; Deoxyadenosine; Deoxycytidine; D-Ribose; Heme; HYXN; Inosine; LACT; L-Arabinose; Maltose; Niacin; Pyridoxal; Riboflavin; Sucrose; Thymidine; Thyminose; Uracil; Uridine; PAN; D-Fructose; D-Mannose; beta D-Galactose; Starch; Melibiose.